One subsystem of blankName (saracardoso/Metabolic_Models), a genome-scale metabolic model of Homo sapiens: 4034 reactions and 586 genes (part 21 of 23).

3775. Transport of 12-Hydroperoxyeicosa-5, 8, 10, 14-Tetraenoate, by FATP, EC 3.1.1.4
   12(S)-HPETE [cytosol] + ATP [cytosol] + H2O [cytosol] => 12(S)-HPETE [extracellular] + ADP [cytosol] + H+ [cytosol] + Pi [cytosol]
   Evidence: PMID 9831619, 5555776, 23104810 Closed in the default model.

3776. Transport of 12-Hydroperoxyeicosa-5, 8, 10, 14-Tetraenoate, by Diffusion
   12(S)-HPETE [extracellular] => 12(S)-HPETE [cytosol]
   Evidence: PMID 17494091, 17164132, 8593700

3777. Transport of 15(S)-HPETE, Active Transport, EC 3.1.1.4
   15(S)-HPETE [cytosol] + ATP [cytosol] + H2O [cytosol] => ADP [cytosol] + H+ [cytosol] + Pi [cytosol] + 15(S)-HPETE [extracellular]
   Evidence: PMID 23104810 Closed in the default model.

3778. Transport of 15(S)-HPETE, Diffusion
   15(S)-HPETE [extracellular] => 15(S)-HPETE [cytosol]
   Evidence: PMID 17494091, 17164132, 8593700

3779. Transport of 5-Amino-4-Oxopentanoate, Proton Symport, EC 3.1.1.4
   5-aminolevulinate [cytosol] + 2 H+ [cytosol] <=> 2 H+ [extracellular] + 5-aminolevulinate [extracellular]
   Evidence: PMID 11752223

3780. 5-Aminolevulinate Transport in via Proton Symport
   H+ [extracellular] + 5-aminolevulinate [extracellular] => 5-aminolevulinate [cytosol] + H+ [cytosol]
   Evidence: PMID 21749716
   MetaNetX MNXR95061 Closed in the default model.

3781. Transport of 11, 12-EET, FATP
   11,12-EET [cytosol] + ATP [cytosol] + H2O [cytosol] => ADP [cytosol] + H+ [cytosol] + Pi [cytosol] + 11,12-EET [extracellular]
   Evidence: PMID 23104810 Closed in the default model.

3782. Transport of 11, 12-EET, Diffusion
   11,12-EET [extracellular] => 11,12-EET [cytosol]
   Evidence: PMID 17494091, 17164132, 8593700

3783. Transport of 14, 15-EET, Active Transport
   14,15-EET [cytosol] + ATP [cytosol] + H2O [cytosol] => ADP [cytosol] + H+ [cytosol] + Pi [cytosol] + 14,15-EET [extracellular]
   Evidence: PMID 9831619, 5555776, 23104810 Closed in the default model.

3784. Transport of 14, 15-EET, Diffusion
   14,15-EET [extracellular] => 14,15-EET [cytosol]
   Evidence: PMID 17494091, 17164132, 8593700

3785. Transport of 12S-HHT, FATP
   12(S)-HHT [cytosol] + ATP [cytosol] + H2O [cytosol] => ADP [cytosol] + H+ [cytosol] + Pi [cytosol] + 12(S)-HHT [extracellular]
   Evidence: PMID 24653705, 9831619, 5555776, 23104810 Closed in the default model.

3786. Transport of 12S-HHT by Diffusion
   12(S)-HHT [extracellular] => 12(S)-HHT [cytosol]
   Evidence: PMID 17494091, 17164132, 8593700

3787. Transport of 15-Hydroxy- (8Z, 11Z, 13E)-Eicosatrienoate, Active Transport
   15(S)-HETrE [cytosol] + ATP [cytosol] + H2O [cytosol] => ADP [cytosol] + H+ [cytosol] + Pi [cytosol] + 15(S)-HETrE [extracellular]
   Evidence: PMID 24653705, 9831619, 5555776, 23104810

3788. Transport of 15-Hydroxy- (8Z, 11Z, 13E)-Eicosatrienoate, Active
   ATP [cytosol] + H2O [cytosol] + 15(S)-HETrE [extracellular] => 15(S)-HETrE [cytosol] + ADP [cytosol] + H+ [cytosol] + Pi [cytosol]
   Genes: SLC27A5 or SLC27A6 or SLC27A1 or SLC27A2 or SLC27A3 or SLC27A4
   Evidence: PMID 16868315, 17901542, 16357361, 17495600 Closed in the default model.

3789. Transport of 15(S)-HEPE, Active Transport
   15(S)-HEPE [cytosol] + ATP [cytosol] + H2O [cytosol] => ADP [cytosol] + H+ [cytosol] + Pi [cytosol] + 15(S)-HEPE [extracellular]
   Evidence: PMID 24653705, 9831619, 5555776, 23104810 Closed in the default model.

3790. Transport of 15(S)-HEPE, Diffusion
   15(S)-HEPE [extracellular] => 15(S)-HEPE [cytosol]
   Evidence: PMID 17494091, 17164132, 8593700

3791. Transport of 14, 15-DIHETE, Active Transport
   14,15-DiHETE [cytosol] + ATP [cytosol] + H2O [cytosol] => ADP [cytosol] + H+ [cytosol] + Pi [cytosol] + 14,15-DiHETE [extracellular]
   Evidence: PMID 24653705, 9831619, 5555776, 23104810 Closed in the default model.

3792. Transport of 14, 15-DIHETE, Diffusion
   14,15-DiHETE [extracellular] => 14,15-DiHETE [cytosol]
   Evidence: PMID 17494091, 17164132, 8593700

3793. Malonate Transport, Antiport with Chloride
   chloride [extracellular] + malonate [cytosol] => chloride [cytosol] + malonate [extracellular]
   Evidence: PMID 3627105 Closed in the default model.

3794. Transport of L-Cysteate, Taurine Transport System
   chloride [extracellular] + 2 Na+ [extracellular] + L-cysteate [extracellular] => chloride [cytosol] + L-cysteate [cytosol] + 2 Na+ [cytosol]
   Evidence: PMID 4716833 Closed in the default model.

3795. Transport of L-Cysteate, Diffusion
   L-cysteate [cytosol] => L-cysteate [mitochondria]

3796. Secretion of P-Cresol Sulfate
   P-Cresol Sulfate [cytosol] => P-Cresol Sulfate [extracellular]
   Evidence: PMID 21343587 Closed in the default model.

3797. Uptake of P-Cresol Sulfate
   P-Cresol Sulfate [extracellular] => P-Cresol Sulfate [cytosol]
   Evidence: PMID 21343587 Closed in the default model.

3798. 3-Hydroxycinnamic Acid Uptake
   3-Hydroxycinnamic Acid [extracellular] => 3-Hydroxycinnamic Acid [cytosol]
   Evidence: PMID 12904817 Closed in the default model.

3799. 3-Hydroxycinanmic Acid Secretion
   3-Hydroxycinnamic Acid [cytosol] => 3-Hydroxycinnamic Acid [extracellular]
   Evidence: PMID 12904817 Closed in the default model.

3800. 3-Hydroxyphenylpropionic Acid Uptake
   3-Hydroxyphenylpropionic Acid (3-Hppa) [extracellular] => 3-Hydroxyphenylpropionic Acid (3-Hppa) [cytosol]
   Evidence: PMID 12904817, 12663291 Closed in the default model.

3801. 3-Hydroxyphenylpropionic Acid Secretion
   3-Hydroxyphenylpropionic Acid (3-Hppa) [cytosol] => 3-Hydroxyphenylpropionic Acid (3-Hppa) [extracellular]
   Evidence: PMID 12904817, 12663291 Closed in the default model.

3802. Transport of L-Normetanephrine
   normetanephrine [extracellular] => normetanephrine [cytosol]
   Evidence: PMID 24870542 Closed in the default model.

3803. L-Normetanephrine Seceretion via Secretory Vesicle (ATP Driven)
   2 ATP [cytosol] + 2 H2O [cytosol] + 3 normetanephrine [cytosol] => 2 ADP [cytosol] + 2 H+ [cytosol] + 2 Pi [cytosol] + 3 normetanephrine [extracellular]
   Evidence: PMID 21749716
   MetaNetX MNXR102002

3804. N-Acetylneuraminate Proton Symport, EC 3.1.4.12
   H+ [extracellular] + N-acetylneuraminate [extracellular] => H+ [cytosol] + N-acetylneuraminate [cytosol]
   Evidence: PMID 21749716
   Rhea 28989, 28987; MetaNetX MNXR95291 Closed in the default model.

3805. N-Acetylneuraminate Export
   N-acetylneuraminate [cytosol] => N-acetylneuraminate [extracellular]
   Evidence: PMID 25901891
   Rhea 28992, 28991 Closed in the default model.

3806. Transport of 1-Phosphatidyl-1D-Myo-Inositol
   PI pool [cytosol] => PI pool [extracellular]
   Evidence: PMID 8145081 Closed in the default model.

3807. Transport of 1-Phosphatidyl-1D-Myo-Inositol, Vescicular, EC 3.6.3.44, 3.6.3.1
   PI pool [extracellular] => PI pool [cytosol]
   Evidence: PMID 10856719

3808. Transport of 1-Palmitoylglycerophosphoinositol
   1-Palmitoylglycerophosphoinositol [cytosol] => 1-Palmitoylglycerophosphoinositol [extracellular]
   Evidence: PMID 8145081 Closed in the default model.

3809. Transport of 1-Palmitoylglycerophosphoinositol, Vescicular
   1-Palmitoylglycerophosphoinositol [extracellular] => 1-Palmitoylglycerophosphoinositol [cytosol]
   Evidence: PMID 10856719 Closed in the default model.

3810. Transport of 1-Arachidonoylglycerophosphoinositol
   1-Arachidonoylglycerophosphoinositol [cytosol] => 1-Arachidonoylglycerophosphoinositol [extracellular]
   Evidence: PMID 8145081 Closed in the default model.

3811. Transport of 1-Arachidonoylglycerophosphoinositol, Vescicular
   1-Arachidonoylglycerophosphoinositol [extracellular] => 1-Arachidonoylglycerophosphoinositol [cytosol]
   Evidence: PMID 10856719 Closed in the default model.

3812. Transport of 1-Stearoylglycerophosphoinositol
   1-Stearoylglycerophosphoinositol [cytosol] => 1-Stearoylglycerophosphoinositol [extracellular]
   Evidence: PMID 8145081 Closed in the default model.

3813. Transport of 1-Stearoylglycerophosphoinositol, Vescicular
   1-Stearoylglycerophosphoinositol [extracellular] => 1-Stearoylglycerophosphoinositol [cytosol]
   Evidence: PMID 10856719 Closed in the default model.

3814. Transport of 1-Docosahexenoylglycerophosphocholine (Delta 4, 7, 10, 13, 16, 19), Sn1-Lpc (22:6), EC 3.6.3.44, 3.6.3.1
   ATP [cytosol] + H2O [cytosol] + 1-Docosahexenoylglycerophosphocholine (Delta 4, 7, 10, 13, 16, 19), Sn1-Lpc (22:6) [cytosol] => ADP [cytosol] + H+ [cytosol] + Pi [cytosol] + 1-Docosahexenoylglycerophosphocholine (Delta 4, 7, 10, 13, 16, 19), Sn1-Lpc (22:6) [extracellular]
   Genes: ABCB4 or ATP8B1 or ATP8B2 or ABCA1 or ATP10A
   Evidence: PMID 9070263, 11355874, 25947375 Closed in the default model.

3815. Transport of 1-Docosahexenoylglycerophosphocholine (Delta 4, 7, 10, 13, 16, 19), Sn1-Lpc (22:6), Vescicular, EC 3.6.3.44, 3.6.3.1
   1-Docosahexenoylglycerophosphocholine (Delta 4, 7, 10, 13, 16, 19), Sn1-Lpc (22:6) [extracellular] => 1-Docosahexenoylglycerophosphocholine (Delta 4, 7, 10, 13, 16, 19), Sn1-Lpc (22:6) [cytosol]
   Evidence: PMID 10856719 Closed in the default model.

3816. Transport of 2-Linoleoylglycerophosphocholine, EC 3.6.3.44, 3.6.3.1
   ATP [cytosol] + H2O [cytosol] + 2-Linoleoylglycerophosphocholine [cytosol] => ADP [cytosol] + H+ [cytosol] + Pi [cytosol] + 2-Linoleoylglycerophosphocholine [extracellular]
   Genes: ABCB4 or ATP8B1 or ATP8B2 or ABCA1 or ATP10A
   Evidence: PMID 9070263, 11355874, 25947375 Closed in the default model.

3817. Transport of 2-Linoleoylglycerophosphocholine, Vescicular
   2-Linoleoylglycerophosphocholine [extracellular] => 2-Linoleoylglycerophosphocholine [cytosol]
   Evidence: PMID 10856719 Closed in the default model.

3818. Transport of 2-Oleoylglycerophosphocholine, EC 3.6.3.44, 3.6.3.1
   ATP [cytosol] + H2O [cytosol] + 2-Oleoylglycerophosphocholine [cytosol] => ADP [cytosol] + H+ [cytosol] + Pi [cytosol] + 2-Oleoylglycerophosphocholine [extracellular]
   Genes: ABCB4 or ATP8B1 or ATP8B2 or ABCA1 or ATP10A
   Evidence: PMID 9070263, 11355874, 25947375 Closed in the default model.

3819. Transport of 2-Oleoylglycerophosphocholine, Vescicular
   2-Oleoylglycerophosphocholine [extracellular] => 2-Oleoylglycerophosphocholine [cytosol]
   Evidence: PMID 10856719 Closed in the default model.

3820. Transport of 2-Stearoylglycerophosphocholine, EC 3.6.3.44, 3.6.3.1
   ATP [cytosol] + H2O [cytosol] + 2-Stearoylglycerophosphocholine [cytosol] => ADP [cytosol] + H+ [cytosol] + Pi [cytosol] + 2-Stearoylglycerophosphocholine [extracellular]
   Genes: ABCB4 or ATP8B1 or ATP8B2 or ABCA1 or ATP10A
   Evidence: PMID 9070263, 11355874, 25947375 Closed in the default model.

3821. Transport of 2-Stearoylglycerophosphocholine, Vescicular
   2-Stearoylglycerophosphocholine [extracellular] => 2-Stearoylglycerophosphocholine [cytosol]
   Evidence: PMID 10856719 Closed in the default model.

3822. Transport of 1-Arachidonoyl-Glycero-3-Phosphocholine, EC 3.6.3.44, 3.6.3.1
   ATP [cytosol] + H2O [cytosol] + 1-Arachidonoyl-Glycero-3-Phosphocholine [cytosol] => ADP [cytosol] + H+ [cytosol] + Pi [cytosol] + 1-Arachidonoyl-Glycero-3-Phosphocholine [extracellular]
   Genes: ABCB4 or ATP8B1 or ATP8B2 or ABCA1 or ATP10A
   Evidence: PMID 9070263, 11355874, 25947375 Closed in the default model.

3823. Transport of 1-Arachidonoyl-Glycero-3-Phosphocholine, Vescicular
   1-Arachidonoyl-Glycero-3-Phosphocholine [extracellular] => 1-Arachidonoyl-Glycero-3-Phosphocholine [cytosol]
   Evidence: PMID 10856719 Closed in the default model.

3824. Transport of 1-Docosahexaenoylglycerophosphocholine, EC 3.6.3.44, 3.6.3.1
   ATP [cytosol] + H2O [cytosol] + 1-Docosahexaenoylglycerophosphocholine [cytosol] => ADP [cytosol] + H+ [cytosol] + Pi [cytosol] + 1-Docosahexaenoylglycerophosphocholine [extracellular]
   Genes: ABCB4 or ATP8B1 or ATP8B2 or ABCA1 or ATP10A
   Evidence: PMID 9070263, 11355874, 25947375 Closed in the default model.

3825. Transport of 1-Docosahexaenoylglycerophosphocholine, Vescicular
   1-Docosahexaenoylglycerophosphocholine [extracellular] => 1-Docosahexaenoylglycerophosphocholine [cytosol]
   Evidence: PMID 10856719 Closed in the default model.

3826. Transport of 1-Eicosadienoylglycerophosphocholine (Delta 11, 14), EC 3.6.3.44, 3.6.3.1
   ATP [cytosol] + H2O [cytosol] + 1-Eicosadienoylglycerophosphocholine (Delta 11,14) [cytosol] => ADP [cytosol] + H+ [cytosol] + Pi [cytosol] + 1-Eicosadienoylglycerophosphocholine (Delta 11,14) [extracellular]
   Genes: ABCB4 or ATP8B1 or ATP8B2 or ABCA1 or ATP10A
   Evidence: PMID 9070263, 11355874, 25947375 Closed in the default model.

3827. Transport of 1-Eicosadienoylglycerophosphocholine (Delta 11, 14), Vescicular
   1-Eicosadienoylglycerophosphocholine (Delta 11,14) [extracellular] => 1-Eicosadienoylglycerophosphocholine (Delta 11,14) [cytosol]
   Evidence: PMID 10856719 Closed in the default model.

3828. Transport of 1-Eicosatrienoylglycerophosphocholine (Delta 11, 14, 17), EC 3.6.3.44, 3.6.3.1
   ATP [cytosol] + H2O [cytosol] + 1-Eicosatrienoylglycerophosphocholine (Delta 11, 14, 17) [cytosol] => ADP [cytosol] + H+ [cytosol] + Pi [cytosol] + 1-Eicosatrienoylglycerophosphocholine (Delta 11, 14, 17) [extracellular]
   Genes: ABCB4 or ATP8B1 or ATP8B2 or ABCA1 or ATP10A
   Evidence: PMID 9070263, 11355874, 25947375 Closed in the default model.

3829. Transport of 1-Eicosatrienoylglycerophosphocholine (Delta 11, 14, 17), Vescicular
   1-Eicosatrienoylglycerophosphocholine (Delta 11, 14, 17) [extracellular] => 1-Eicosatrienoylglycerophosphocholine (Delta 11, 14, 17) [cytosol]
   Evidence: PMID 10856719 Closed in the default model.

3830. Transport of 1-Heptadecanoylglycerophosphocholine, EC 3.6.3.44, 3.6.3.1
   ATP [cytosol] + H2O [cytosol] + 1-Heptadecanoylglycerophosphocholine [cytosol] => ADP [cytosol] + H+ [cytosol] + Pi [cytosol] + 1-Heptadecanoylglycerophosphocholine [extracellular]
   Genes: ABCB4 or ATP8B1 or ATP8B2 or ABCA1 or ATP10A
   Evidence: PMID 9070263, 11355874, 25947375 Closed in the default model.

3831. Transport of 1-Heptadecanoylglycerophosphocholine, Vescicular
   1-Heptadecanoylglycerophosphocholine [extracellular] => 1-Heptadecanoylglycerophosphocholine [cytosol]
   Evidence: PMID 10856719 Closed in the default model.

3832. Transport of 1-Linoleoylglycerophosphocholine (Delta 9, 12), EC 3.6.3.44, 3.6.3.1
   ATP [cytosol] + H2O [cytosol] + 1-Linoleoylglycerophosphocholine (Delta 9,12) [cytosol] => ADP [cytosol] + H+ [cytosol] + Pi [cytosol] + 1-Linoleoylglycerophosphocholine (Delta 9,12) [extracellular]
   Genes: ABCB4 or ATP8B1 or ATP8B2 or ABCA1 or ATP10A
   Evidence: PMID 9070263, 11355874, 25947375 Closed in the default model.

3833. Transport of 1-Linoleoylglycerophosphocholine (Delta 9, 12), Vescicular, EC 3.6.3.44, 3.6.3.1
   1-Linoleoylglycerophosphocholine (Delta 9,12) [extracellular] => 1-Linoleoylglycerophosphocholine (Delta 9,12) [cytosol]
   Evidence: PMID 10856719 Closed in the default model.

3834. Transport of 1-Myristoylglycerophosphocholine, EC 3.6.3.44, 3.6.3.1
   ATP [cytosol] + H2O [cytosol] + 1-Myristoylglycerophosphocholine [cytosol] => ADP [cytosol] + H+ [cytosol] + Pi [cytosol] + 1-Myristoylglycerophosphocholine [extracellular]
   Genes: ABCB4 or ATP8B1 or ATP8B2 or ABCA1 or ATP10A
   Evidence: PMID 9070263, 11355874, 25947375 Closed in the default model.

3835. Transport of 1-Myristoylglycerophosphocholine, Vescicular
   1-Myristoylglycerophosphocholine [extracellular] => 1-Myristoylglycerophosphocholine [cytosol]
   Evidence: PMID 10856719 Closed in the default model.

3836. Transport of 1-Pentadecanoylglycerophosphocholine, Sn1-Lpc (15:0), EC 3.6.3.44, 3.6.3.1
   ATP [cytosol] + H2O [cytosol] + 1-Pentadecanoylglycerophosphocholine, Sn1-Lpc (15:0) [cytosol] => ADP [cytosol] + H+ [cytosol] + Pi [cytosol] + 1-Pentadecanoylglycerophosphocholine, Sn1-Lpc (15:0) [extracellular]
   Genes: ABCB4 or ATP8B1 or ATP8B2 or ABCA1 or ATP10A
   Evidence: PMID 9070263, 11355874, 25947375 Closed in the default model.

3837. Transport of 1-Pentadecanoylglycerophosphocholine, Sn1-Lpc (15:0), Vescicular
   1-Pentadecanoylglycerophosphocholine, Sn1-Lpc (15:0) [extracellular] => 1-Pentadecanoylglycerophosphocholine, Sn1-Lpc (15:0) [cytosol]
   Evidence: PMID 10856719 Closed in the default model.

3838. Transport of 1-Octadeca-Trienoylglycerophosphocholine, Sn1-Lpc (18:3, Delta 9, 12, 15), EC 3.6.3.44, 3.6.3.1
   ATP [cytosol] + H2O [cytosol] + 1-Octadeca-Trienoylglycerophosphocholine, Sn1-Lpc (18:3, Delta 9, 12, 15) [cytosol] => ADP [cytosol] + H+ [cytosol] + Pi [cytosol] + 1-Octadeca-Trienoylglycerophosphocholine, Sn1-Lpc (18:3, Delta 9, 12, 15) [extracellular]
   Genes: ABCB4 or ATP8B1 or ATP8B2 or ABCA1 or ATP10A
   Evidence: PMID 9070263, 11355874, 25947375 Closed in the default model.

3839. Transport of 1-Octadeca-Trienoylglycerophosphocholine, Sn1-Lpc (18:3, Delta 9, 12, 15), Vescicular
   1-Octadeca-Trienoylglycerophosphocholine, Sn1-Lpc (18:3, Delta 9, 12, 15) [extracellular] => 1-Octadeca-Trienoylglycerophosphocholine, Sn1-Lpc (18:3, Delta 9, 12, 15) [cytosol]
   Evidence: PMID 10856719 Closed in the default model.

3840. Transport of 1-Octadeca-Trienoylglycerophosphocholine, Sn1-Lpc (18:3, Delta 6, 9, 12), EC 3.6.3.44, 3.6.3.1
   ATP [cytosol] + H2O [cytosol] + 1-Octadeca-Trienoylglycerophosphocholine, Sn1-Lpc (18:3, Delta 6, 9, 12) [cytosol] => ADP [cytosol] + H+ [cytosol] + Pi [cytosol] + 1-Octadeca-Trienoylglycerophosphocholine, Sn1-Lpc (18:3, Delta 6, 9, 12) [extracellular]
   Genes: ABCB4 or ATP8B1 or ATP8B2 or ABCA1 or ATP10A
   Evidence: PMID 9070263, 11355874, 25947375 Closed in the default model.

3841. Transport of 1-Octadeca-Trienoylglycerophosphocholine, Sn1-Lpc (18:3, Delta 6, 9, 12), Vescicular
   1-Octadeca-Trienoylglycerophosphocholine, Sn1-Lpc (18:3, Delta 6, 9, 12) [extracellular] => 1-Octadeca-Trienoylglycerophosphocholine, Sn1-Lpc (18:3, Delta 6, 9, 12) [cytosol]
   Evidence: PMID 10856719 Closed in the default model.

3842. Transport of 1-NoNADecanoylglycerophosphocholine, Sn1-Lpc (19:0), EC 3.6.3.44, 3.6.3.1
   ATP [cytosol] + H2O [cytosol] + 1-Nonadecanoylglycerophosphocholine, Sn1-Lpc (19:0) [cytosol] => ADP [cytosol] + H+ [cytosol] + Pi [cytosol] + 1-Nonadecanoylglycerophosphocholine, Sn1-Lpc (19:0) [extracellular]
   Genes: ABCB4 or ATP8B1 or ATP8B2 or ABCA1 or ATP10A
   Evidence: PMID 9070263, 11355874, 25947375 Closed in the default model.

3843. Transport of 1-NoNADecanoylglycerophosphocholine, Sn1-Lpc (19:0), Vescicular, EC 3.6.3.44, 3.6.3.1
   1-Nonadecanoylglycerophosphocholine, Sn1-Lpc (19:0) [extracellular] => 1-Nonadecanoylglycerophosphocholine, Sn1-Lpc (19:0) [cytosol]
   Evidence: PMID 10856719 Closed in the default model.

3844. Transport of 1-Eicosenoylglycerophosphocholine (Delta 11) , Sn1-Lpc (20:1), EC 3.6.3.44, 3.6.3.1
   ATP [cytosol] + H2O [cytosol] + 1-Eicosenoylglycerophosphocholine (Delta 11) ,Sn1-Lpc (20:1) [cytosol] => ADP [cytosol] + H+ [cytosol] + Pi [cytosol] + 1-Eicosenoylglycerophosphocholine (Delta 11) ,Sn1-Lpc (20:1) [extracellular]
   Genes: ABCB4 or ATP8B1 or ATP8B2 or ABCA1 or ATP10A
   Evidence: PMID 9070263, 11355874, 25947375 Closed in the default model.

3845. Transport of 1-Eicosenoylglycerophosphocholine (Delta 11) , Sn1-Lpc (20:1), Vescicular, EC 3.6.3.44, 3.6.3.1
   1-Eicosenoylglycerophosphocholine (Delta 11) ,Sn1-Lpc (20:1) [extracellular] => 1-Eicosenoylglycerophosphocholine (Delta 11) ,Sn1-Lpc (20:1) [cytosol]
   Evidence: PMID 10856719 Closed in the default model.

3846. Transport of 1-Dihomo-Linolenoylglycerophosphocholine (20:3, Delta 8, 11, 14), Lysopc A C20:3, EC 3.6.3.44, 3.6.3.1
   ATP [cytosol] + H2O [cytosol] + 1-Dihomo-Linolenoylglycerophosphocholine (20:3, Delta 8, 11, 14), Lysopc A C20:3 [cytosol] => ADP [cytosol] + H+ [cytosol] + Pi [cytosol] + 1-Dihomo-Linolenoylglycerophosphocholine (20:3, Delta 8, 11, 14), Lysopc A C20:3 [extracellular]
   Genes: ABCB4 or ATP8B1 or ATP8B2 or ABCA1 or ATP10A
   Evidence: PMID 9070263, 11355874, 25947375 Closed in the default model.

3847. Transport of 1-Dihomo-Linolenoylglycerophosphocholine (20:3, Delta 8, 11, 14), Lysopc A C20:3, Vescicular, EC 3.6.3.44, 3.6.3.1
   1-Dihomo-Linolenoylglycerophosphocholine (20:3, Delta 8, 11, 14), Lysopc A C20:3 [extracellular] => 1-Dihomo-Linolenoylglycerophosphocholine (20:3, Delta 8, 11, 14), Lysopc A C20:3 [cytosol]
   Evidence: PMID 10856719 Closed in the default model.

3848. Transport of 1-Eicosatetraenoylglycerophosphocholine (Delta 8, 11, 14, 17), Sn1-Lpc (20:4), EC 3.6.3.44, 3.6.3.1
   ATP [cytosol] + H2O [cytosol] + 1-Eicosatetraenoylglycerophosphocholine (Delta 8, 11, 14, 17), Sn1-Lpc (20:4) [cytosol] => ADP [cytosol] + H+ [cytosol] + Pi [cytosol] + 1-Eicosatetraenoylglycerophosphocholine (Delta 8, 11, 14, 17), Sn1-Lpc (20:4) [extracellular]
   Genes: ABCB4 or ATP8B1 or ATP8B2 or ABCA1 or ATP10A
   Evidence: PMID 9070263, 11355874, 25947375 Closed in the default model.

3849. Transport of 1-Eicosatetraenoylglycerophosphocholine (Delta 8, 11, 14, 17), Sn1-Lpc (20:4), Vescicular, EC 3.6.3.44, 3.6.3.1
   1-Eicosatetraenoylglycerophosphocholine (Delta 8, 11, 14, 17), Sn1-Lpc (20:4) [extracellular] => 1-Eicosatetraenoylglycerophosphocholine (Delta 8, 11, 14, 17), Sn1-Lpc (20:4) [cytosol]
   Evidence: PMID 10856719 Closed in the default model.

3850. Transport of 1-Eicosapentenoylglycerophosphocholine (Delta 5, 8, 11, 14, 17), Sn1-Lpc (20:5), EC 3.6.3.44, 3.6.3.1
   ATP [cytosol] + H2O [cytosol] + 1-Eicosapentenoylglycerophosphocholine (Delta 5, 8, 11, 14, 17), Sn1-Lpc (20:5) [cytosol] => ADP [cytosol] + H+ [cytosol] + Pi [cytosol] + 1-Eicosapentenoylglycerophosphocholine (Delta 5, 8, 11, 14, 17), Sn1-Lpc (20:5) [extracellular]
   Genes: ABCB4 or ATP8B1 or ATP8B2 or ABCA1 or ATP10A
   Evidence: PMID 9070263, 11355874, 25947375 Closed in the default model.

3851. Transport of 1-Eicosapentenoylglycerophosphocholine (Delta 5, 8, 11, 14, 17), Sn1-Lpc (20:5), Vescicular, EC 3.6.3.44, 3.6.3.1
   1-Eicosapentenoylglycerophosphocholine (Delta 5, 8, 11, 14, 17), Sn1-Lpc (20:5) [extracellular] => 1-Eicosapentenoylglycerophosphocholine (Delta 5, 8, 11, 14, 17), Sn1-Lpc (20:5) [cytosol]
   Evidence: PMID 10856719 Closed in the default model.

3852. Transport of 1-Docosatetraenoylglycerophosphocholine (Delta 7, 10, 13, 16), Sn1-Lpc (22:4), EC 3.6.3.44, 3.6.3.1
   ATP [cytosol] + H2O [cytosol] + 1-Docosatetraenoylglycerophosphocholine (Delta 7, 10, 13, 16), Sn1-Lpc (22:4) [cytosol] => ADP [cytosol] + H+ [cytosol] + Pi [cytosol] + 1-Docosatetraenoylglycerophosphocholine (Delta 7, 10, 13, 16), Sn1-Lpc (22:4) [extracellular]
   Genes: ABCB4 or ATP8B1 or ATP8B2 or ABCA1 or ATP10A
   Evidence: PMID 9070263, 11355874, 25947375 Closed in the default model.

3853. Transport of 1-Docosatetraenoylglycerophosphocholine (Delta 7, 10, 13, 16), Sn1-Lpc (22:4), Vescicular, EC 3.6.3.44, 3.6.3.1
   1-Docosatetraenoylglycerophosphocholine (Delta 7, 10, 13, 16), Sn1-Lpc (22:4) [extracellular] => 1-Docosatetraenoylglycerophosphocholine (Delta 7, 10, 13, 16), Sn1-Lpc (22:4) [cytosol]
   Evidence: PMID 10856719 Closed in the default model.

3854. Transport of 1-Docosapentenoylglycerophosphocholine (Delta 7, 10, 13, 16, 19), Sn1-Lpc (22:5)-W3, EC 3.6.3.44, 3.6.3.1
   ATP [cytosol] + H2O [cytosol] + 1-Docosapentenoylglycerophosphocholine (Delta 7, 10, 13, 16, 19), Sn1-Lpc (22:5)-W3 [cytosol] => ADP [cytosol] + H+ [cytosol] + Pi [cytosol] + 1-Docosapentenoylglycerophosphocholine (Delta 7, 10, 13, 16, 19), Sn1-Lpc (22:5)-W3 [extracellular]
   Genes: ABCB4 or ATP8B1 or ATP8B2 or ABCA1 or ATP10A
   Evidence: PMID 9070263, 11355874, 25947375 Closed in the default model.

3855. Transport of 1-Docosapentenoylglycerophosphocholine (Delta 7, 10, 13, 16, 19), Sn1-Lpc (22:5)-W3, Vescicular, EC 3.6.3.44, 3.6.3.1
   1-Docosapentenoylglycerophosphocholine (Delta 7, 10, 13, 16, 19), Sn1-Lpc (22:5)-W3 [extracellular] => 1-Docosapentenoylglycerophosphocholine (Delta 7, 10, 13, 16, 19), Sn1-Lpc (22:5)-W3 [cytosol]
   Evidence: PMID 10856719 Closed in the default model.

3856. Transport of 1-Docosapentenoylglycerophosphocholine (Delta 4, 7, 10, 13, 16), Sn1-Lpc (22:5)-W6, EC 3.6.3.44, 3.6.3.1
   ATP [cytosol] + H2O [cytosol] + 1-Docosapentenoylglycerophosphocholine (Delta 4, 7, 10, 13, 16), Sn1-Lpc (22:5)-W6 [cytosol] => ADP [cytosol] + H+ [cytosol] + Pi [cytosol] + 1-Docosapentenoylglycerophosphocholine (Delta 4, 7, 10, 13, 16), Sn1-Lpc (22:5)-W6 [extracellular]
   Genes: ABCB4 or ATP8B1 or ATP8B2 or ABCA1 or ATP10A
   Evidence: PMID 9070263, 11355874, 25947375 Closed in the default model.

3857. Transport of 1-Docosapentenoylglycerophosphocholine (Delta 4, 7, 10, 13, 16), Sn1-Lpc (22:5)-W6, Vescicular, EC 3.6.3.44, 3.6.3.1
   1-Docosapentenoylglycerophosphocholine (Delta 4, 7, 10, 13, 16), Sn1-Lpc (22:5)-W6 [extracellular] => 1-Docosapentenoylglycerophosphocholine (Delta 4, 7, 10, 13, 16), Sn1-Lpc (22:5)-W6 [cytosol]
   Evidence: PMID 10856719 Closed in the default model.

3858. Transport of 1-Lignocericylglycerophosphocholine (24:0), Lysopc A C24, EC 3.6.3.44, 3.6.3.1
   ATP [cytosol] + H2O [cytosol] + 1-Lignocericylglycerophosphocholine (24:0), Lysopc A C24 [cytosol] => ADP [cytosol] + H+ [cytosol] + Pi [cytosol] + 1-Lignocericylglycerophosphocholine (24:0), Lysopc A C24 [extracellular]
   Genes: ABCB4 or ATP8B1 or ATP8B2 or ABCA1 or ATP10A
   Evidence: PMID 9070263, 11355874, 25947375 Closed in the default model.

3859. Transport of 1-Lignocericylglycerophosphocholine (24:0), Lysopc A C24, Vescicular, EC 3.6.3.44, 3.6.3.1
   1-Lignocericylglycerophosphocholine (24:0), Lysopc A C24 [extracellular] => 1-Lignocericylglycerophosphocholine (24:0), Lysopc A C24 [cytosol]
   Evidence: PMID 10856719 Closed in the default model.

3860. Transport of 1-Oleoylglycerophosphocholine (Delta 9), EC 3.6.3.44, 3.6.3.1
   ATP [cytosol] + H2O [cytosol] + 1-Oleoylglycerophosphocholine (Delta 9) [cytosol] => ADP [cytosol] + H+ [cytosol] + Pi [cytosol] + 1-Oleoylglycerophosphocholine (Delta 9) [extracellular]
   Genes: ABCB4 or ATP8B1 or ATP8B2 or ABCA1 or ATP10A
   Evidence: PMID 9070263, 11355874, 25947375 Closed in the default model.

3861. Transport of 1-Oleoylglycerophosphocholine (Delta 9), Vescicular, EC 3.6.3.44, 3.6.3.1
   1-Oleoylglycerophosphocholine (Delta 9) [extracellular] => 1-Oleoylglycerophosphocholine (Delta 9) [cytosol]
   Evidence: PMID 10856719 Closed in the default model.

3862. Transport of 1-Palmitoleoylglycerophosphocholine (Delta 9), EC 3.6.3.44, 3.6.3.1
   ATP [cytosol] + H2O [cytosol] + 1-Palmitoleoylglycerophosphocholine (Delta 9) [cytosol] => ADP [cytosol] + H+ [cytosol] + Pi [cytosol] + 1-Palmitoleoylglycerophosphocholine (Delta 9) [extracellular]
   Genes: ABCB4 or ATP8B1 or ATP8B2 or ABCA1 or ATP10A
   Evidence: PMID 9070263, 11355874, 25947375 Closed in the default model.

3863. Transport of 1-Palmitoleoylglycerophosphocholine (Delta 9), Vescicular, EC 3.6.3.44, 3.6.3.1
   1-Palmitoleoylglycerophosphocholine (Delta 9) [extracellular] => 1-Palmitoleoylglycerophosphocholine (Delta 9) [cytosol]
   Evidence: PMID 10856719 Closed in the default model.

3864. Transport of 1-Stearoylglycerophosphocholine, EC 3.6.3.44, 3.6.3.1
   ATP [cytosol] + H2O [cytosol] + 1-Stearoylglycerophosphocholine [cytosol] => ADP [cytosol] + H+ [cytosol] + Pi [cytosol] + 1-Stearoylglycerophosphocholine [extracellular]
   Genes: ABCB4 or ATP8B1 or ATP8B2 or ABCA1 or ATP10A
   Evidence: PMID 9070263, 11355874, 25947375 Closed in the default model.

3865. Transport of 1-Stearoylglycerophosphocholine, Vescicular, EC 3.6.3.44, 3.6.3.1
   1-Stearoylglycerophosphocholine [extracellular] => 1-Stearoylglycerophosphocholine [cytosol]
   Evidence: PMID 10856719 Closed in the default model.

3866. Transport of 1-Didecanoylglycerophosphoethanolamine (C12:0 Pe), EC 3.6.3.1
   ATP [cytosol] + H2O [cytosol] + 1-Didecanoylglycerophosphoethanolamine (C12:0 Pe) [cytosol] => ADP [cytosol] + H+ [cytosol] + Pi [cytosol] + 1-Didecanoylglycerophosphoethanolamine (C12:0 Pe) [extracellular]
   Genes: ATP11A or ATP11C
   Evidence: PMID 25947375 Closed in the default model.

3867. Transport of 1-Didecanoylglycerophosphoethanolamine (C12:0 Pe), Vescicular, EC 3.6.3.44, 3.6.3.1
   1-Didecanoylglycerophosphoethanolamine (C12:0 Pe) [extracellular] => 1-Didecanoylglycerophosphoethanolamine (C12:0 Pe) [cytosol]
   Evidence: PMID 10856719 Closed in the default model.

3868. Transport of 1-Tridecanoylglycerophosphoethanolamine (C13:0 Pe), EC 3.6.3.1
   ATP [cytosol] + H2O [cytosol] + 1-Tridecanoylglycerophosphoethanolamine (C13:0 Pe) [cytosol] => ADP [cytosol] + H+ [cytosol] + Pi [cytosol] + 1-Tridecanoylglycerophosphoethanolamine (C13:0 Pe) [extracellular]
   Genes: ATP11A or ATP11C
   Evidence: PMID 25947375 Closed in the default model.

3869. Transport of 1-Tridecanoylglycerophosphoethanolamine (C13:0 Pe), Vescicular, EC 3.6.3.44, 3.6.3.1
   1-Tridecanoylglycerophosphoethanolamine (C13:0 Pe) [extracellular] => 1-Tridecanoylglycerophosphoethanolamine (C13:0 Pe) [cytosol]
   Evidence: PMID 10856719 Closed in the default model.

3870. Transport of 1-Myristoylglycerophosphoethanolamine (C14:0 Pe), EC 3.6.3.1
   ATP [cytosol] + H2O [cytosol] + 1-Myristoylglycerophosphoethanolamine (C14:0 Pe) [cytosol] => ADP [cytosol] + H+ [cytosol] + Pi [cytosol] + 1-Myristoylglycerophosphoethanolamine (C14:0 Pe) [extracellular]
   Genes: ATP11A or ATP11C
   Evidence: PMID 25947375 Closed in the default model.

3871. Transport of 1-Myristoylglycerophosphoethanolamine (C14:0 Pe), Vescicular, EC 3.6.3.44, 3.6.3.1
   1-Myristoylglycerophosphoethanolamine (C14:0 Pe) [extracellular] => 1-Myristoylglycerophosphoethanolamine (C14:0 Pe) [cytosol]
   Evidence: PMID 10856719 Closed in the default model.

3872. Transport of 1-Pentadecanoylglycerophosphoethanolamine (C15:0 Pe), EC 3.6.3.1
   ATP [cytosol] + H2O [cytosol] + 1-Pentadecanoylglycerophosphoethanolamine (C15:0 Pe) [cytosol] => ADP [cytosol] + H+ [cytosol] + Pi [cytosol] + 1-Pentadecanoylglycerophosphoethanolamine (C15:0 Pe) [extracellular]
   Genes: ATP11A or ATP11C
   Evidence: PMID 25947375 Closed in the default model.

3873. Transport of 1-Pentadecanoylglycerophosphoethanolamine (C15:0 Pe), Vescicular, EC 3.6.3.44, 3.6.3.1
   1-Pentadecanoylglycerophosphoethanolamine (C15:0 Pe) [extracellular] => 1-Pentadecanoylglycerophosphoethanolamine (C15:0 Pe) [cytosol]
   Evidence: PMID 10856719 Closed in the default model.

3874. Transport of 1-Hexadecenoylglycerophosphoethanolamine (C16:1 Pe, Delta 9), EC 3.6.3.1
   ATP [cytosol] + H2O [cytosol] + 1-Hexadecenoylglycerophosphoethanolamine (C16:1 Pe, Delta 9) [cytosol] => ADP [cytosol] + H+ [cytosol] + Pi [cytosol] + 1-Hexadecenoylglycerophosphoethanolamine (C16:1 Pe, Delta 9) [extracellular]
   Genes: ATP11A or ATP11C
   Evidence: PMID 25947375 Closed in the default model.

3875. Transport of 1-Hexadecenoylglycerophosphoethanolamine (C16:1 Pe, Delta 9), Vescicular, EC 3.6.3.44, 3.6.3.1
   1-Hexadecenoylglycerophosphoethanolamine (C16:1 Pe, Delta 9) [extracellular] => 1-Hexadecenoylglycerophosphoethanolamine (C16:1 Pe, Delta 9) [cytosol]
   Evidence: PMID 10856719 Closed in the default model.

3876. Transport of 1-Heptadecanoylglycerophosphoethanolamine (C17:0 Pe), EC 3.6.3.1
   ATP [cytosol] + H2O [cytosol] + 1-Heptadecanoylglycerophosphoethanolamine (C17:0 Pe) [cytosol] => ADP [cytosol] + H+ [cytosol] + Pi [cytosol] + 1-Heptadecanoylglycerophosphoethanolamine (C17:0 Pe) [extracellular]
   Genes: ATP11A or ATP11C
   Evidence: PMID 25947375 Closed in the default model.

3877. Transport of 1-Heptadecanoylglycerophosphoethanolamine (C17:0 Pe), Vescicular, EC 3.6.3.44, 3.6.3.1
   1-Heptadecanoylglycerophosphoethanolamine (C17:0 Pe) [extracellular] => 1-Heptadecanoylglycerophosphoethanolamine (C17:0 Pe) [cytosol]
   Evidence: PMID 10856719 Closed in the default model.

3878. 1-Eicosatrienoylglycerophosphoethanolamine (Delta 11, 14, 17), Lpe (20:3), EC 3.6.3.1
   ATP [cytosol] + H2O [cytosol] + 1-Eicosatrienoylglycerophosphoethanolamine (Delta 11, 14, 17), Lpe (20:3) [cytosol] => ADP [cytosol] + H+ [cytosol] + Pi [cytosol] + 1-Eicosatrienoylglycerophosphoethanolamine (Delta 11, 14, 17), Lpe (20:3) [extracellular]
   Genes: ATP11A or ATP11C
   Evidence: PMID 25947375 Closed in the default model.

3879. 1-Eicosatrienoylglycerophosphoethanolamine (Delta 11, 14, 17), Lpe (20:3), Vescicular, EC 3.6.3.44, 3.6.3.1
   1-Eicosatrienoylglycerophosphoethanolamine (Delta 11, 14, 17), Lpe (20:3) [extracellular] => 1-Eicosatrienoylglycerophosphoethanolamine (Delta 11, 14, 17), Lpe (20:3) [cytosol]
   Evidence: PMID 10856719 Closed in the default model.

3880. Transport of 1-Docosahexenoylglyceroethanolamine (Delta 4, 7, 10, 13, 16, 19), Lpe (22:6), EC 3.6.3.1
   ATP [cytosol] + H2O [cytosol] + 1-Docosahexenoylglyceroethanolamine (Delta 4, 7, 10, 13, 16, 19), Lpe (22:6) [cytosol] => ADP [cytosol] + H+ [cytosol] + Pi [cytosol] + 1-Docosahexenoylglyceroethanolamine (Delta 4, 7, 10, 13, 16, 19), Lpe (22:6) [extracellular]
   Genes: ATP11A or ATP11C
   Evidence: PMID 25947375 Closed in the default model.

3881. Transport of 1-Docosahexenoylglyceroethanolamine (Delta 4, 7, 10, 13, 16, 19), Lpe (22:6), Vescicular, EC 3.6.3.44, 3.6.3.1
   1-Docosahexenoylglyceroethanolamine (Delta 4, 7, 10, 13, 16, 19), Lpe (22:6) [extracellular] => 1-Docosahexenoylglyceroethanolamine (Delta 4, 7, 10, 13, 16, 19), Lpe (22:6) [cytosol]
   Evidence: PMID 10856719 Closed in the default model.

3882. Transport of 2-Linoleoylglycerophosphoethanolamine, EC 3.6.3.1
   ATP [cytosol] + H2O [cytosol] + 2-Linoleoylglycerophosphoethanolamine [cytosol] => ADP [cytosol] + H+ [cytosol] + Pi [cytosol] + 2-Linoleoylglycerophosphoethanolamine [extracellular]
   Genes: ATP11A or ATP11C
   Evidence: PMID 25947375 Closed in the default model.

3883. Transport of 2-Linoleoylglycerophosphoethanolamine, Vescicular, EC 3.6.3.44, 3.6.3.1
   2-Linoleoylglycerophosphoethanolamine [extracellular] => 2-Linoleoylglycerophosphoethanolamine [cytosol]
   Evidence: PMID 10856719 Closed in the default model.

3884. Transport of 1-Arachidonoyl-Sn-Glycero-3-Phosphoethanolamine, EC 3.6.3.1
   ATP [cytosol] + H2O [cytosol] + 1-Arachidonoyl-Sn-Glycero-3-Phosphoethanolamine [cytosol] => ADP [cytosol] + H+ [cytosol] + Pi [cytosol] + 1-Arachidonoyl-Sn-Glycero-3-Phosphoethanolamine [extracellular]
   Genes: ATP11A or ATP11C
   Evidence: PMID 25947375 Closed in the default model.

3885. Transport of 1-Arachidonoyl-Sn-Glycero-3-Phosphoethanolamine, Vescicular, EC 3.6.3.44, 3.6.3.1
   1-Arachidonoyl-Sn-Glycero-3-Phosphoethanolamine [extracellular] => 1-Arachidonoyl-Sn-Glycero-3-Phosphoethanolamine [cytosol]
   Evidence: PMID 10856719 Closed in the default model.

3886. Transport of 1-Dihomo-Linolenoylglycerophosphoethanolamine (20:3, Delta 8, 11, 14), EC 3.6.3.1
   ATP [cytosol] + H2O [cytosol] + 1-Dihomo-Linolenoylglycerophosphoethanolamine (20:3, Delta 8, 11, 14) [cytosol] => ADP [cytosol] + H+ [cytosol] + Pi [cytosol] + 1-Dihomo-Linolenoylglycerophosphoethanolamine (20:3, Delta 8, 11, 14) [extracellular]
   Genes: ATP11A or ATP11C
   Evidence: PMID 25947375 Closed in the default model.

3887. Transport of 1-Dihomo-Linolenoylglycerophosphoethanolamine (20:3, Delta 8, 11, 14), Vescicular, EC 3.6.3.44, 3.6.3.1
   1-Dihomo-Linolenoylglycerophosphoethanolamine (20:3, Delta 8, 11, 14) [extracellular] => 1-Dihomo-Linolenoylglycerophosphoethanolamine (20:3, Delta 8, 11, 14) [cytosol]
   Evidence: PMID 10856719 Closed in the default model.

3888. Transport of 1-Linoleoylglycerophosphoethanolamine (Delta 9, 12), EC 3.6.3.1
   ATP [cytosol] + H2O [cytosol] + 1-Linoleoylglycerophosphoethanolamine (Delta 9,12) [cytosol] => ADP [cytosol] + H+ [cytosol] + Pi [cytosol] + 1-Linoleoylglycerophosphoethanolamine (Delta 9,12) [extracellular]
   Genes: ATP11A or ATP11C
   Evidence: PMID 25947375 Closed in the default model.

3889. Transport of 1-Linoleoylglycerophosphoethanolamine (Delta 9, 12), Vescicular, EC 3.6.3.44, 3.6.3.1
   1-Linoleoylglycerophosphoethanolamine (Delta 9,12) [extracellular] => 1-Linoleoylglycerophosphoethanolamine (Delta 9,12) [cytosol]
   Evidence: PMID 10856719 Closed in the default model.

3890. Transport of 1-Palmitoylglycerophosphoethanolamine, EC 3.6.3.1
   ATP [cytosol] + H2O [cytosol] + 1-Palmitoylglycerophosphoethanolamine [cytosol] => ADP [cytosol] + H+ [cytosol] + Pi [cytosol] + 1-Palmitoylglycerophosphoethanolamine [extracellular]
   Genes: ATP11A or ATP11C
   Evidence: PMID 25947375 Closed in the default model.

3891. Transport of 1-Palmitoylglycerophosphoethanolamine, Vescicular, EC 3.6.3.1
   1-Palmitoylglycerophosphoethanolamine [extracellular] => 1-Palmitoylglycerophosphoethanolamine [cytosol]
   Evidence: PMID 10856719 Closed in the default model.

3892. Transport of 1-Oleoylglycerophosphoethanolamine (Delta 9), EC 3.6.3.1
   ATP [cytosol] + H2O [cytosol] + 1-Oleoylglycerophosphoethanolamine (Delta 9) [cytosol] => ADP [cytosol] + H+ [cytosol] + Pi [cytosol] + 1-Oleoylglycerophosphoethanolamine (Delta 9) [extracellular]
   Genes: ATP11A or ATP11C
   Evidence: PMID 25947375 Closed in the default model.

3893. Transport of 1-Oleoylglycerophosphoethanolamine (Delta 9), Vescicular, EC 3.6.3.1
   1-Oleoylglycerophosphoethanolamine (Delta 9) [extracellular] => 1-Oleoylglycerophosphoethanolamine (Delta 9) [cytosol]
   Evidence: PMID 10856719 Closed in the default model.

3894. Transport of 1-Palmitoylglycerophosphocholine, EC 3.6.3.44, 3.6.3.1
   ATP [cytosol] + H2O [cytosol] + 1-Palmitoylglycerophosphocholine [cytosol] => ADP [cytosol] + H+ [cytosol] + Pi [cytosol] + 1-Palmitoylglycerophosphocholine [extracellular]
   Genes: ABCB4 or ATP8B1 or ATP8B2 or ABCA1 or ATP10A
   Evidence: PMID 9070263, 11355874, 25947375 Closed in the default model.

3895. Transport of 1-Palmitoylglycerophosphocholine, Vescicular, EC 3.6.3.44, 3.6.3.1
   1-Palmitoylglycerophosphocholine [extracellular] => 1-Palmitoylglycerophosphocholine [cytosol]
   Evidence: PMID 10856719 Closed in the default model.

Subsystem: Transport reactions